Dyadobacter_sp_SG02 (AuReMe/HoloInteract): genome-scale metabolic model of Dyadobacter sp. SG02
File Dyadobacter_sp_SG02.sbml in the GitHub repository AuReMe/HoloInteract.

The model has 1198 reactions, 1587 metabolites and 1088 genes. Metabolites by compartment: cytosol 1567, extracellular 20.

Subsystems (reactions, genes):
- Reactions with no subsystem: 373, 558
- tRNA charging: 21, 21
- oleate beta-oxidation: 12, 8
- gluconeogenesis I: 11, 11
- Bifidobacterium shunt: 10, 14
- glycolysis I (from glucose 6-phosphate): 10, 11
- heterolactic fermentation: 10, 11
- formaldehyde assimilation III (dihydroxyacetone cycle): 9, 13
- Calvin-Benson-Bassham cycle: 9, 12
- methylerythritol phosphate pathway II: 9, 8
- glycolysis III (from glucose): 9, 10
- glycolysis II (from fructose 6-phosphate): 9, 10
- mixed acid fermentation: 9, 10
- superpathway of pyrimidine deoxyribonucleotides de novo biosynthesis (E. coli): 9, 6
- lipid IVA biosynthesis (P. gingivalis): 9, 7
- folate transformations I: 8, 9
- methylerythritol phosphate pathway I: 8, 7
- gluconeogenesis III: 8, 9
- glycolysis IV (plant cytosol): 8, 9
- gluconeogenesis II (Methanobacterium thermoautotrophicum): 8, 10
- N10-formyl-tetrahydrofolate biosynthesis: 8, 9
- folate transformations II: 8, 9
- peptidoglycan recycling I: 8, 9
- L-histidine biosynthesis: 8, 8
- methylaspartate cycle: 8, 9
- UDP-N-acetylmuramoyl-pentapeptide biosynthesis I (meso-diaminopimelate containing): 8, 9
- flavin biosynthesis I (bacteria and plants): 8, 8
- anaerobic energy metabolism (invertebrates, mitochondrial): 7, 9
- Rubisco shunt: 7, 10
- L-arginine biosynthesis III (via N-acetyl-L-citrulline): 7, 8
- superpathway of glucose and xylose degradation: 7, 10
- UDP-N-acetylmuramoyl-pentapeptide biosynthesis II (lysine-containing): 7, 8
- purine nucleobases degradation II (anaerobic): 7, 4
- 3-hydroxypropanoate/4-hydroxybutanate cycle: 7, 10
- L-arginine biosynthesis II (acetyl cycle): 7, 7
- L-lysine biosynthesis I: 7, 11
- pyrimidine deoxyribonucleotides de novo biosynthesis I: 7, 6
- flavin biosynthesis III (fungi): 7, 5
- formaldehyde assimilation II (assimilatory RuMP Cycle): 6, 10
- TCA cycle I (prokaryotic): 6, 7
- Entner-Doudoroff pathway I: 6, 7
- formaldehyde assimilation I (serine pathway): 6, 5
- glycerol degradation to butanol: 6, 6
- glycolysis V (Pyrococcus): 6, 7
- Entner-Doudoroff pathway III (semi-phosphorylative): 6, 11
- myo-inositol degradation I: 6, 7
- (S)-lactate fermentation to propanoate, acetate and hydrogen: 6, 7
- L-isoleucine biosynthesis I (from threonine): 6, 6
- inosine-5'-phosphate biosynthesis I: 6, 5
- L-lysine biosynthesis III: 6, 9
- L-lysine biosynthesis II: 6, 10
- L-lysine biosynthesis VI: 6, 10
- UMP biosynthesis I: 6, 8
- 3-hydroxypropanoate cycle: 6, 8
- pyrimidine deoxyribonucleotides de novo biosynthesis III: 6, 5
- UDP-N-acetylmuramoyl-pentapeptide biosynthesis III (meso-diaminopimelate containing): 6, 7
- stachyose degradation: 6, 12
- tetrapyrrole biosynthesis I (from glutamate): 6, 6
- lipid IVA biosynthesis: 6, 7
- thiamine salvage IV (yeast): 6, 7
- thiamine formation from pyrithiamine and oxythiamine (yeast): 6, 6
- ethylene biosynthesis III (microbes): 6, 3
- Ac/N-end rule pathway: 6, 2
- lipid IVA biosynthesis (P. putida): 6, 7
- lipid IVA biosynthesis (H. pylori): 6, 7
- lipid IVA biosynthesis (generic): 6, 7
- pentose phosphate pathway (non-oxidative branch) II: 5, 8
- chorismate biosynthesis from 3-dehydroquinate: 5, 5
- TCA cycle II (plants and fungi): 5, 6
- TCA cycle III (animals): 5, 6
- ethylene biosynthesis V (engineered): 5, 5
- Entner-Doudoroff pathway II (non-phosphorylative): 5, 9
- glycogen biosynthesis III (from alpha-maltose 1-phosphate): 5, 6
- reductive glycine pathway of autotrophic CO2 fixation: 5, 5
- inosine-5'-phosphate biosynthesis II: 5, 5
- inosine-5'-phosphate biosynthesis III: 5, 5
- 5-aminoimidazole ribonucleotide biosynthesis I: 5, 5
- D-galactose degradation I (Leloir pathway): 5, 8
- UMP biosynthesis II: 5, 7
- UMP biosynthesis III: 5, 7
- TCA cycle V (2-oxoglutarate synthase): 5, 6
- superpathway of adenosylcobalamin salvage from cobinamide I: 5, 4
- superpathway of adenosylcobalamin salvage from cobinamide II: 5, 5
- L-methionine biosynthesis II (plants): 5, 4
- flavin biosynthesis II (archaea): 5, 5
- dTDP-L-rhamnose biosynthesis: 5, 9
- sucrose biosynthesis I (from photosynthesis): 5, 6
- pyruvate fermentation to propanoate I: 5, 6
- reductive TCA cycle I: 5, 7
- starch biosynthesis: 5, 5
- NAD de novo biosynthesis I (from aspartate): 5, 6
- NAD de novo biosynthesis IV (anaerobic): 5, 6
- aliphatic glucosinolate biosynthesis, side chain elongation cycle: 5, 0
- mycolate biosynthesis: 5, 1
- CDP-diacylglycerol biosynthesis III: 4, 4
- CDP-diacylglycerol biosynthesis II: 4, 4
- 4-deoxy-L-threo-hex-4-enopyranuronate degradation: 4, 4
- C4 photosynthetic carbon assimilation cycle, NAD-ME type: 4, 5
- pentose phosphate pathway (non-oxidative branch): 4, 7
- phosphopantothenate biosynthesis I: 4, 5
- TCA cycle VIII (Chlamydia): 4, 5
- 1-butanol autotrophic biosynthesis (engineered): 4, 4
- L-valine biosynthesis: 4, 6
- L-isoleucine biosynthesis III: 4, 6
- 5-aminoimidazole ribonucleotide biosynthesis II: 4, 4
- superpathway of 5-aminoimidazole ribonucleotide biosynthesis: 4, 4
- L-arabinose degradation I: 4, 4
- PWY-8187: 4, 3
- biotin-carboxyl carrier protein assembly: 4, 4
- CDP-diacylglycerol biosynthesis I: 4, 4
- pyrimidine deoxyribonucleotides de novo biosynthesis IV: 4, 5
- pyrimidine deoxyribonucleotides biosynthesis from CTP: 4, 5
- TCA cycle VI (Helicobacter): 4, 5
- partial TCA cycle (obligate autotrophs): 4, 4
- TCA cycle IV (2-oxoglutarate decarboxylase): 4, 4
- adenosylcobinamide-GDP biosynthesis from cobyrinate a,c-diamide: 4, 3
- pyrimidine deoxyribonucleosides salvage: 4, 6
- purine deoxyribonucleosides salvage: 4, 2
- coenzyme A biosynthesis I (prokaryotic): 4, 3
- pyridoxal 5'-phosphate biosynthesis I: 4, 4
- thiazole component of thiamine diphosphate biosynthesis I: 4, 4
- folate polyglutamylation: 4, 2
- formaldehyde oxidation VII (THF pathway): 4, 2
- incomplete reductive TCA cycle: 4, 6
- reductive TCA cycle II: 4, 6
- guanosine ribonucleotides de novo biosynthesis: 4, 5
- ppGpp biosynthesis: 4, 2
- NAD/NADP-NADH/NADPH cytosolic interconversion (yeast): 4, 5
- L-citrulline biosynthesis: 4, 3
- L-Ndelta-acetylornithine biosynthesis: 4, 3
- L-proline biosynthesis I: 4, 3
- NAD salvage pathway I (PNC VI cycle): 4, 5
- pyridine nucleotide cycling (plants): 4, 7
- peptidoglycan biosynthesis II (staphylococci): 4, 3
- peptidoglycan biosynthesis V (beta-lactam resistance): 4, 3
- peptidoglycan biosynthesis IV (Enterococcus faecium): 4, 3
- 8-oxo-(d)GTP detoxification II: 4, 2
- poly-hydroxy fatty acids biosynthesis: 4, 2
- lipoate biosynthesis and incorporation (yeast): 4, 2
- Arg/N-end rule pathway (eukaryotic): 4, 2
- lipid IVA biosynthesis (2,3-diamino-2,3-dideoxy-D-glucopyranose-containing): 4, 5
- pentose phosphate pathway (partial): 3, 5
- L-leucine biosynthesis: 3, 3
- fatty acid biosynthesis initiation I: 3, 6
- peptidoglycan biosynthesis III (mycobacteria): 3, 3
- 2-carboxy-1,4-naphthoquinol biosynthesis: 3, 3
- 2-oxoglutarate decarboxylation to succinyl-CoA: 3, 4
- photosynthetic 3-hydroxybutanoate biosynthesis (engineered): 3, 3
- fatty acid elongation -- saturated: 3, 13
- 2-deoxy-D-glucose 6-phosphate degradation: 3, 2
- trehalose biosynthesis V: 3, 3
- L-tyrosine degradation I: 3, 3
- NADH repair: 3, 1
- ADP-L-glycero-beta-D-manno-heptose biosynthesis: 3, 4
- UDP-N-acetyl-D-glucosamine biosynthesis I: 3, 3
- 1,3-propanediol biosynthesis (engineered): 3, 4
- formaldehyde oxidation I: 3, 4
- pentose phosphate pathway (oxidative branch) I: 3, 4
- purine nucleobases degradation I (anaerobic): 3, 3
- 2-deoxy-D-ribose degradation II: 3, 4
- pyruvate fermentation to isobutanol (engineered): 3, 5
- L-isoleucine biosynthesis IV: 3, 5
- L-isoleucine biosynthesis II: 3, 5
- L-ornithine biosynthesis I: 3, 3
- S-adenosyl-L-methionine cycle II: 3, 4
- S-adenosyl-L-methionine salvage I: 3, 4
- adenosine ribonucleotides de novo biosynthesis: 3, 4
- adenosine deoxyribonucleotides de novo biosynthesis II: 3, 4
- anaerobic energy metabolism (invertebrates, cytosol): 3, 3
- mitochondrial NADPH production (yeast): 3, 27
- D-galacturonate degradation I: 3, 5
- spermidine biosynthesis III: 3, 3
- urea cycle: 3, 3
- L-arginine biosynthesis IV (archaebacteria): 3, 4
- L-arginine biosynthesis I (via L-ornithine): 3, 4
- norspermidine biosynthesis: 3, 4
- L-homoserine biosynthesis: 3, 3
- spermidine biosynthesis II: 3, 4
- dipicolinate biosynthesis: 3, 7
- glyoxylate assimilation: 3, 5
- reactive oxygen species degradation: 3, 4
- L-glutamine biosynthesis III: 3, 3
- TCA cycle VII (acetate-producers): 3, 3
- adenosylcobalamin biosynthesis from adenosylcobinamide-GDP I: 3, 3
- adenosylcobinamide-GDP salvage from cobinamide I: 3, 1
- adenosylcobinamideGDP salvage from cobinamide II: 3, 2
- UTP and CTP de novo biosynthesis: 3, 4
- UTP and CTP dephosphorylation I: 3, 4
- pyrimidine ribonucleosides salvage I: 3, 4
- Fe(II) oxidation: 3, 41
- pyrimidine deoxyribonucleotide phosphorylation: 3, 2
- coenzyme A biosynthesis II (eukaryotic): 3, 3
- guanosine deoxyribonucleotides de novo biosynthesis II: 3, 4
- tetrahydrofolate biosynthesis: 3, 5
- dTMP de novo biosynthesis (mitochondrial): 3, 5
- dTDP-L-daunosamine biosynthesis: 3, 6
- dTDP-4-O-demethyl-beta-L-noviose biosynthesis: 3, 6
- pyrimidine deoxyribonucleotides de novo biosynthesis II: 3, 3
- pectin degradation II: 3, 2
- photorespiration: 3, 4
- glycine cleavage: 3, 4
- glycine biosynthesis II: 3, 4
- sucrose degradation II (sucrose synthase): 3, 3
- sucrose biosynthesis II: 3, 3
- chitin derivatives degradation: 3, 7
- L-ornithine biosynthesis II: 3, 3
- glycogen biosynthesis I (from ADP-D-Glucose): 3, 4
- glycine betaine degradation III: 3, 1
- glycine betaine degradation I: 3, 1
- 6-hydroxymethyl-dihydropterin diphosphate biosynthesis I: 3, 3
- preQ0 biosynthesis: 3, 4
- toxoflavin biosynthesis: 3, 5
- 6-hydroxymethyl-dihydropterin diphosphate biosynthesis III (Chlamydia): 3, 3
- heme b biosynthesis II (oxygen-independent): 3, 4
- L-methionine biosynthesis I: 3, 3
- L-tryptophan biosynthesis: 3, 4
- superpathway of nicotine biosynthesis: 3, 3
- nicotine biosynthesis: 3, 3
- C4 photosynthetic carbon assimilation cycle, PEPCK type: 3, 4
- C4 photosynthetic carbon assimilation cycle, NADP-ME type: 3, 4
- propanoyl CoA degradation I: 3, 3
- NAD salvage pathway V (PNC V cycle): 3, 4
- tetrapyrrole biosynthesis II (from glycine): 3, 3
- L-proline biosynthesis III: 3, 2
- L-arginine degradation VI (arginase 2 pathway): 3, 2
- coenzyme A biosynthesis III (archaea): 3, 2
- diacylglycerol and triacylglycerol biosynthesis: 3, 3
- L-threonine degradation I: 3, 1
- heme b biosynthesis V (aerobic): 3, 3
- heme b biosynthesis I (aerobic): 3, 3
- 8-oxo-(d)GTP detoxification I: 3, 2
- queuosine biosynthesis: 3, 4
- queuosine biosynthesis III (queuosine salvage): 3, 4
- seleno-amino acid biosynthesis (plants): 3, 5
- NADH repair (prokaryotes): 3, 1
- NADPH repair (eukaryotes): 3, 1
- NADPH repair (prokaryotes): 3, 1
- hypoglycin biosynthesis: 3, 3
- oleate biosynthesis IV (anaerobic): 3, 2
- peptidoglycan maturation (meso-diaminopimelate containing): 3, 3
- lipoprotein posttranslational modification: 3, 5
- molybdopterin biosynthesis: 3, 3
- tRNA-uridine 2-thiolation and selenation (bacteria): 3, 4
- adeninyl adenosylcobamide biosynthesis from adenosylcobinamide-GDP: 3, 3
- benzimidazolyl adenosylcobamide biosynthesis from adenosylcobinamide-GDP: 3, 3
- 5-hydroxybenzimidazolyl adenosylcobamide biosynthesis from adenosylcobinamide-GDP: 3, 3
- 5-methoxybenzimidazolyl adenosylcobamide biosynthesis from adenosylcobinamide-GDP: 3, 3
- 5-methoxy-6-methylbenzimidazolyl adenosylcobamide biosynthesis from adenosylcobinamide-GDP: 3, 3
- 5-methylbenzimidazolyl adenosylcobamide biosynthesis from adenosylcobinamide-GDP: 3, 3
- 2-methyladeninyl adenosylcobamide biosynthesis from adenosylcobinamide-GDP: 3, 3
- arsenic detoxification (yeast): 3, 1
- phytate degradation I: 3, 2
- pyruvate decarboxylation to acetyl CoA: 3, 5
- peptidoglycan recycling II: 3, 3
- bacillithiol biosynthesis: 3, 3
- thiamine salvage II: 3, 5
- 3,6-anhydro-alpha-L-galactopyranose degradation: 2, 3
- chitin degradation to ethanol: 2, 2
- L-carnitine degradation III: 2, 3
- NADPH to cytochrome c oxidase via plastocyanin: 2, 6
- PWY1ZNC-1: 2, 2
- phosphopantothenate biosynthesis III (archaebacteria): 2, 2
- 3-methylbutanol biosynthesis (engineered): 2, 2
- alkylnitronates degradation: 2, 3
- CDP-archaeol biosynthesis: 2, 2
- tRNA processing: 2, 1
- acyl carrier protein metabolism: 2, 3
- (1,4)-beta-D-xylan degradation: 2, 2
- cyanophycin metabolism: 2, 2
- L-asparagine degradation III (mammalian): 2, 3
- coenzyme M biosynthesis I: 2, 2
- CMP-legionaminate biosynthesis I: 2, 2
- superpathway of glycolysis and the Entner-Doudoroff pathway: 2, 3
- molybdenum cofactor biosynthesis: 2, 3
- ethanol degradation IV: 2, 3
- L-lysine fermentation to acetate and butanoate: 2, 3
- superpathway of fermentation (Chlamydomonas reinhardtii): 2, 2
- pyruvate fermentation to (R)-acetoin II: 2, 4
- pyruvate fermentation to (R)-acetoin I: 2, 3
- pyruvate fermentation to (S)-acetoin: 2, 3
- mevalonate pathway II (archaea): 2, 3
- mevalonate pathway I: 2, 3
- ketogenesis: 2, 3
- ethylmalonyl-CoA pathway: 2, 3
- isoprene biosynthesis II (engineered): 2, 3
- pyruvate fermentation to hexanol (engineered): 2, 2
- mevalonate pathway III (archaea): 2, 3
- mevalonate pathway IV (archaea): 2, 3
- PWY66-429: 2, 7
- L-homocysteine biosynthesis: 2, 2
- L-cysteine biosynthesis I: 2, 4
- fatty acid beta-oxidation I: 2, 4
- adenine salvage: 2, 2
- L-methionine degradation I (to L-homocysteine): 2, 2
- L-cysteine biosynthesis VI (reverse transsulfuration): 2, 3
- adenosine deoxyribonucleotides de novo biosynthesis: 2, 4
- trehalose degradation VI (periplasmic): 2, 2
- nitric oxide biosynthesis II (mammals): 2, 2
- L-methionine biosynthesis IV: 2, 3
- cremeomycin biosynthesis: 2, 3
- platensimycin biosynthesis: 2, 3
- ectoine biosynthesis: 2, 3
- 3-dehydroquinate biosynthesis II (archaea): 2, 3
- grixazone biosynthesis: 2, 3
- L-isoleucine biosynthesis V: 2, 2
- L-leucine degradation I: 2, 2
- superoxide radicals degradation: 2, 4
- type I lipoteichoic acid biosynthesis (S. aureus): 2, 2
- CMP phosphorylation: 2, 2
- L-phenylalanine biosynthesis I: 2, 2
- L-tyrosine biosynthesis I: 2, 2
- glyoxylate cycle: 2, 2
- adenosylcobalamin biosynthesis from adenosylcobinamide-GDP II: 2, 2
- CMP-3-deoxy-D-manno-octulosonate biosynthesis: 2, 2
- aerobic respiration I (cytochrome c): 2, 40
- aerobic respiration II (cytochrome c) (yeast): 2, 30
- biotin biosynthesis from 8-amino-7-oxononanoate I: 2, 2
- pyrimidine deoxyribonucleotides dephosphorylation: 2, 1
- D-galactonate degradation: 2, 3
- guanosine deoxyribonucleotides de novo biosynthesis I: 2, 4
- siroheme biosynthesis: 2, 1
- cob(II)yrinate a,c-diamide biosynthesis I (early cobalt insertion): 2, 2
- dTDP-L-mycarose biosynthesis: 2, 4
- dTDP-N-acetylthomosamine biosynthesis: 2, 4
- dTDP-3-acetamido-3,6-dideoxy-alpha-D-glucose biosynthesis: 2, 4
- dTDP-N-acetylviosamine biosynthesis: 2, 4
- dTDP-D-beta-fucofuranose biosynthesis: 2, 4
- dTDP-L-olivose biosynthesis: 2, 4
- dTDP-alpha-D-mycaminose biosynthesis: 2, 4
- dTDP-D-forosamine biosynthesis: 2, 4
- dTDP-D-desosamine biosynthesis: 2, 4
- dTDP-D-ravidosamine and dTDP-4-acetyl-D-ravidosamine biosynthesis: 2, 4
- dTDP-D-olivose, dTDP-D-oliose and dTDP-D-mycarose biosynthesis: 2, 4
- dTDP-beta-L-4-epi-vancosamine biosynthesis: 2, 4
- dTDP-L-megosamine biosynthesis: 2, 4
- dTDP-6-deoxy-alpha-D-allose biosynthesis: 2, 4
- dTDP-3-acetamido-alpha-D-fucose biosynthesis: 2, 4
- dTDP-beta-L-digitoxose biosynthesis: 2, 4
- thiazole component of thiamine diphosphate biosynthesis II: 2, 2
- enterobactin biosynthesis: 2, 2
- flavin biosynthesis IV (mammalian): 2, 1
- superpathway of glyoxylate cycle and fatty acid degradation: 2, 2
- D-galactose detoxification: 2, 4
- mycolyl-arabinogalactan-peptidoglycan complex biosynthesis: 2, 3
- superpathway of UDP-glucose-derived O-antigen building blocks biosynthesis: 2, 3
- tetrahydrofolate salvage from 5,10-methenyltetrahydrofolate: 2, 2
- UDP-alpha-D-glucose biosynthesis I: 2, 2
- sorbitol biosynthesis II: 2, 1
- glucose and glucose-1-phosphate degradation: 2, 1
- N-acetylglucosamine degradation I: 2, 6
- UDP-N-acetyl-D-galactosamine biosynthesis II: 2, 5
- beta-D-glucuronide and D-glucuronate degradation: 2, 1
- glutathione biosynthesis: 2, 2
- ergothioneine biosynthesis I (bacteria): 2, 3
- glucosylglycerol biosynthesis: 2, 2
- bisabolene biosynthesis (engineered): 2, 2
- mono-trans, poly-cis decaprenyl phosphate biosynthesis: 2, 2
- all-trans-farnesol biosynthesis: 2, 2
- 6-hydroxymethyl-dihydropterin diphosphate biosynthesis IV (Plasmodium): 2, 2
- 6-hydroxymethyl-dihydropterin diphosphate biosynthesis II (Methanocaldococcus): 2, 2
- tetrahydromethanopterin biosynthesis: 2, 2
- tetrahydrofolate biosynthesis II: 2, 2
- 3,8-divinyl-chlorophyllide a biosynthesis II (anaerobic): 2, 3
- L-methionine biosynthesis III: 2, 2
- L-threonine biosynthesis: 2, 2
- inosine 5'-phosphate degradation: 2, 4
- adenosine nucleotides degradation I: 2, 4
- D-fructuronate degradation: 2, 6
- UDP-N-acetyl-D-glucosamine biosynthesis II: 2, 2
- UDP-N-acetyl-D-galactosamine biosynthesis III: 2, 2
- N-end rule pathway I (prokaryotic): 2, 1
- mannitol biosynthesis: 2, 2
- 1,5-anhydrofructose degradation: 2, 2
- GDP-mannose biosynthesis: 2, 2
- mannitol degradation II: 2, 1
- formate assimilation into 5,10-methylenetetrahydrofolate: 2, 1
- reductive acetyl coenzyme A pathway I (homoacetogenic bacteria): 2, 1
- crotonyl-CoA/ethylmalonyl-CoA/hydroxybutyryl-CoA cycle (engineered): 2, 2
- myo-inositol biosynthesis: 2, 2
- streptomycin biosynthesis: 2, 2
- peptidoglycan biosynthesis I (meso-diaminopimelate containing): 2, 2
- NAD(P)/NADPH interconversion: 2, 35
- NAD salvage pathway II (PNC IV cycle): 2, 3
- aerobic respiration III (alternative oxidase pathway): 2, 35
- NADH to cytochrome bo oxidase electron transfer I: 2, 35
- NADH to cytochrome bd oxidase electron transfer I: 2, 36
- NAD biosynthesis from 2-amino-3-carboxymuconate semialdehyde: 2, 3
- hydroxymethylpyrimidine salvage: 2, 1
- L-arginine degradation I (arginase pathway): 2, 2
- CO2 fixation into oxaloacetate (anaplerotic): 2, 3
- D-sorbitol biosynthesis I: 2, 2
- sucrose degradation IV (sucrose phosphorylase): 2, 2
- chitin biosynthesis: 2, 2
- phospholipases: 2, 5
- phosphatidylethanolamine biosynthesis I: 2, 2
- pyridoxal 5'-phosphate salvage II (plants): 2, 1
- pyridoxal 5'-phosphate salvage I: 2, 1
- 4-amino-2-methyl-5-diphosphomethylpyrimidine biosynthesis II: 2, 2
- L-cysteine biosynthesis VII (from S-sulfo-L-cysteine): 2, 2
- 4-amino-2-methyl-5-diphosphomethylpyrimidine biosynthesis: 2, 2
- canavanine biosynthesis: 2, 2
- palmitoleate biosynthesis IV (fungi and animals): 2, 9
- jasmonic acid biosynthesis: 2, 6
- assimilatory sulfate reduction III: 2, 2
- retinol biosynthesis: 2, 3
- thiamine diphosphate biosynthesis III (Staphylococcus): 2, 4
- thiamine diphosphate biosynthesis II (Bacillus): 2, 4
- thiamine diphosphate biosynthesis I (E. coli): 2, 4
- chitin degradation II (Vibrio): 2, 2
- selenate reduction: 2, 1
- lipoate biosynthesis and incorporation III (Bacillus): 2, 2
- L-phenylalanine degradation V: 2, 2
- ethylene biosynthesis II (microbes): 2, 1
- L-proline degradation I: 2, 1
- [2Fe-2S] iron-sulfur cluster biosynthesis: 2, 1
- N6-L-threonylcarbamoyladenosine37-modified tRNA biosynthesis: 2, 5
- L-methionine degradation II: 2, 0
- felinine and 3-methyl-3-sulfanylbutan-1-ol biosynthesis: 2, 0
- glutathione-mediated detoxification I: 2, 0
- L-cysteine degradation II: 2, 0
- L-serine degradation: 2, 0
- L-tryptophan degradation II (via pyruvate): 2, 0
- D-serine degradation: 2, 0
- plasmalogen biosynthesis I (aerobic): 2, 5
- plasmalogen degradation: 2, 4
- adenosylcobalamin salvage from cobalamin: 2, 0
- xyloglucan degradation II (exoglucanase): 2, 7
- ophthalmate biosynthesis: 2, 2
- bryostatin biosynthesis: 2, 1
- pederin biosynthesis: 2, 1
- anandamide biosynthesis I: 2, 2
- 2-arachidonoylglycerol biosynthesis: 2, 5
- arsenate detoxification I: 2, 1
- succinate to chytochrome c oxidase via cytochrome c6: 2, 5
- dZTP biosynthesis: 2, 2
- glycogen biosynthesis II (from UDP-D-Glucose): 2, 3
- sucrose degradation V (sucrose alpha-glucosidase): 2, 2